Pathway: Metabolic pathways - Fulvivirga ulvae (part 3 of 7)
KEGG pathway fua01100
Organism: Fulvivirga ulvae (Prokaryotes > Bacteria > Bacteroidota > Fulvivirga)
Derived from the reference map by orthology, which does not show that the pathway is active here.

Fatty acid biosynthesis, initiation (module M00082, complete in this genome):
1) Acetyl-CoA <=> Malonyl-CoA. ATP + Acetyl-CoA + HCO3- <=> ADP + Orthophosphate + Malonyl-CoA (R00742, EC 6.4.1.2). Catalysed by acetyl-CoA carboxylase, biotin carboxylase subunit: accC (LVD17_01535), accC (LVD17_21740); acetyl-CoA carboxylase carboxyl transferase subunit alpha: LVD17_22085; acetyl-CoA carboxylase carboxyl transferase subunit beta: accD (LVD17_11260); acetyl-CoA carboxylase biotin carboxyl carrier protein: accB (LVD17_01530).
2) Malonyl-CoA <=> Malonyl-[acyl-carrier protein]. Malonyl-CoA + Acyl-carrier protein <=> CoA + Malonyl-[acyl-carrier protein] (R01626, EC 2.3.1.39). Catalysed by [acyl-carrier-protein] S-malonyltransferase: fabD (LVD17_01430), LVD17_26620.
3) From the substrate of step 1: Acetyl-CoA <=> Acetyl-[acyl-carrier protein]. Reaction R01624. No gene is listed for this step.
4) Acetyl-[acyl-carrier protein] + Malonyl-[acyl-carrier protein] <=> Acetoacetyl-[acp]. Reaction R04355 (LVD17_13300, LVD17_13325, LVD17_13340, fabF), as in step 1 of module M00083.
* Alternative to steps 3-4: Acetyl-CoA + Malonyl-[acyl-carrier protein] <=> Acetoacetyl-[acp]. Acetyl-CoA + Malonyl-[acyl-carrier protein] <=> Acetoacetyl-[acp] + CoA + CO2 (R10707, EC 2.3.1.180). Catalysed by 3-oxoacyl-[acyl-carrier-protein] synthase III: LVD17_00740, LVD17_01520, LVD17_12710, LVD17_24705.

dTDP-L-Rha biosynthesis, Glc-1P => dTDP-L-Rha (module M00793, complete in this genome):
1) D-Glucose 1-phosphate <=> dTDP-glucose. dTTP + D-Glucose 1-phosphate <=> Diphosphate + dTDP-glucose (R02328, EC 2.7.7.24). Catalysed by glucose-1-phosphate thymidylyltransferase: LVD17_05705, rfbA (LVD17_10825).
2) dTDP-glucose <=> dTDP-4-oxo-6-deoxy-D-glucose. dTDP-glucose <=> dTDP-4-oxo-6-deoxy-D-glucose + H2O (R06513, EC 4.2.1.46). Catalysed by dTDP-glucose 4,6-dehydratase: LVD17_07880, rfbB (LVD17_10820).
3) dTDP-4-oxo-6-deoxy-D-glucose <=> dTDP-4-dehydro-beta-L-rhamnose (R06514, EC 5.1.3.13). Catalysed by dTDP-4-dehydrorhamnose 3,5-epimerase: rfbC (LVD17_14390).
4) dTDP-4-dehydro-beta-L-rhamnose <=> dTDP-L-rhamnose. dTDP-L-rhamnose + NADP+ <=> dTDP-4-dehydro-beta-L-rhamnose + NADPH + H+ (R02777, EC 1.1.1.133). Catalysed by dTDP-4-dehydrorhamnose reductase: LVD17_04670.

Lipoic acid biosynthesis, plants and bacteria, octanoyl-ACP => dihydrolipoyl-E2/H (module M00881, complete in this genome):
1) Octanoyl-[acp] <=> [Lipoyl-carrier protein E2]-N6-octanoyl-L-lysine. Octanoyl-[acp] + Lipoyl-carrier protein E2 <=> [Lipoyl-carrier protein E2]-N6-octanoyl-L-lysine + Acyl-carrier protein (R12427, EC 2.3.1.181). Catalysed by lipoyl(octanoyl) transferase: lipB (LVD17_08295).
2) [Lipoyl-carrier protein E2]-N6-octanoyl-L-lysine <=> Enzyme N6-(dihydrolipoyl)lysine. [Lipoyl-carrier protein E2]-N6-octanoyl-L-lysine + [Fe-S] cluster scaffold protein carrying a [4Fe-4S]2+ cluster + 2 S-Adenosyl-L-methionine + 2 Reduced [2Fe-2S] ferredoxin + 8 H+ <=> Enzyme N6-(dihydrolipoyl)lysine + [Fe-S] cluster scaffold protein + 2 Hydrogen sulfide + 4 Fe2+ + 2 L-Methionine + 2 5'-Deoxyadenosine + 2 Oxidized [2Fe-2S] ferredoxin (R12423, EC 2.8.1.8). Catalysed by lipoyl synthase: lipA (LVD17_06640).
3) From the substrate of step 1: Octanoyl-[acp] <=> [Glycine cleavage system H]-N6-octanoyl-L-lysine. Octanoyl-[acp] + Glycine cleavage system H <=> [Glycine cleavage system H]-N6-octanoyl-L-lysine + Acyl-carrier protein (R12428, EC 2.3.1.181). Catalysed by lipoyl(octanoyl) transferase: lipB.
4) [Glycine cleavage system H]-N6-octanoyl-L-lysine <=> Dihydrolipoylprotein. [Glycine cleavage system H]-N6-octanoyl-L-lysine + [Fe-S] cluster scaffold protein carrying a [4Fe-4S]2+ cluster + 2 S-Adenosyl-L-methionine + 2 Reduced [2Fe-2S] ferredoxin + 8 H+ <=> Dihydrolipoylprotein + [Fe-S] cluster scaffold protein + 2 Hydrogen sulfide + 4 Fe2+ + 2 L-Methionine + 2 5'-Deoxyadenosine + 2 Oxidized [2Fe-2S] ferredoxin (R12424, EC 2.8.1.8). Catalysed by lipoyl synthase: lipA.

Proline metabolism (module M00972, complete in this genome):
1) L-Ornithine <=> L-Glutamate 5-semialdehyde. L-Ornithine + 2-Oxoglutarate <=> L-Glutamate 5-semialdehyde + L-Glutamate (R00667, EC 2.6.1.13). Catalysed by ornithine--oxo-acid transaminase: rocD (LVD17_06765).
2) L-Glutamate 5-semialdehyde <=> (S)-1-Pyrroline-5-carboxylate. L-Glutamate 5-semialdehyde <=> (S)-1-Pyrroline-5-carboxylate + H2O (R03314). Non-enzymatic.
3) (S)-1-Pyrroline-5-carboxylate <=> L-Proline. L-Proline + NAD+ <=> (S)-1-Pyrroline-5-carboxylate + NADH + H+ (R01248, EC 1.5.1.2). Catalysed by pyrroline-5-carboxylate reductase: proC (LVD17_16360). Alternatively: L-Proline + NADP+ <=> (S)-1-Pyrroline-5-carboxylate + NADPH + H+ (R01251, EC 1.5.1.2). Catalysed by pyrroline-5-carboxylate reductase: proC.
4) L-Proline <=> (S)-1-Pyrroline-5-carboxylate. L-Proline + Quinone <=> (S)-1-Pyrroline-5-carboxylate + Hydroquinone (R01253, EC 1.5.5.2). Catalysed by proline dehydrogenase: LVD17_00490, LVD17_13630, LVD17_26425.

Guanine ribonucleotide degradation, GMP => Urate (module M00959, complete in this genome):
1) GMP <=> Guanosine. GMP + H2O <=> Guanosine + Orthophosphate (R01227, EC 3.1.3.5). Catalysed by 5'-nucleotidase: LVD17_00970; 5'/3'-nucleotidase: surE (LVD17_17710).
2) Guanosine <=> Guanine. Guanosine + Orthophosphate <=> Guanine + alpha-D-Ribose 1-phosphate (R02147, EC 2.4.2.1). Catalysed by purine-nucleoside phosphorylase: LVD17_10345; purine-nucleoside phosphorylase: deoD (LVD17_23145).
3) Guanine <=> Xanthine. Guanine + H2O <=> Xanthine + Ammonia (R01676, EC 3.5.4.3). Catalysed by guanine deaminase: LVD17_10570.
4) Xanthine <=> Urate. Xanthine + NAD+ + H2O <=> Urate + NADH + H+ (R02103, EC 1.17.1.4). Catalysed by xanthine dehydrogenase small subunit: LVD17_10575; xanthine dehydrogenase large subunit: LVD17_10580.

C10-C20 isoprenoid biosynthesis, bacteria (module M00364, complete in this genome):
1) Dimethylallyl diphosphate + Isopentenyl diphosphate <=> Geranyl diphosphate. Dimethylallyl diphosphate + Isopentenyl diphosphate <=> Diphosphate + Geranyl diphosphate (R01658, EC 2.5.1.1). Catalysed by geranylgeranyl diphosphate synthase, type II: LVD17_08275.
2) Geranyl diphosphate + Isopentenyl diphosphate <=> trans,trans-Farnesyl diphosphate. Geranyl diphosphate + Isopentenyl diphosphate <=> Diphosphate + trans,trans-Farnesyl diphosphate (R02003, EC 2.5.1.10). Catalysed by geranylgeranyl diphosphate synthase, type II: LVD17_08275.
3) trans,trans-Farnesyl diphosphate + Isopentenyl diphosphate <=> Geranylgeranyl diphosphate. trans,trans-Farnesyl diphosphate + Isopentenyl diphosphate <=> Diphosphate + Geranylgeranyl diphosphate (R02061, EC 2.5.1.29). Catalysed by geranylgeranyl diphosphate synthase, type II: LVD17_08275.

Pyruvate oxidation, pyruvate => acetyl-CoA (module M00307, complete in this genome):
1) Pyruvate + Thiamin diphosphate => 2-(alpha-Hydroxyethyl)thiamine diphosphate. Pyruvate + Thiamin diphosphate <=> 2-(alpha-Hydroxyethyl)thiamine diphosphate + CO2 (R00014, EC 1.2.4.1, 2.2.1.6). Catalysed by pyruvate dehydrogenase E1 component subunit alpha: pdhA (LVD17_05925); pyruvate dehydrogenase E1 component subunit beta: LVD17_16145; acetolactate synthase I/II/III large subunit: ilvB (LVD17_03455).
2) 2-(alpha-Hydroxyethyl)thiamine diphosphate + Enzyme N6-(lipoyl)lysine <=> [Dihydrolipoyllysine-residue acetyltransferase] S-acetyldihydrolipoyllysine + Thiamin diphosphate (R03270, EC 1.2.4.1). Catalysed by pyruvate dehydrogenase E1 component subunit alpha: pdhA; pyruvate dehydrogenase E1 component subunit beta: LVD17_16145.
3) [Dihydrolipoyllysine-residue acetyltransferase] S-acetyldihydrolipoyllysine => Acetyl-CoA + Enzyme N6-(dihydrolipoyl)lysine. Acetyl-CoA + Enzyme N6-(dihydrolipoyl)lysine <=> CoA + [Dihydrolipoyllysine-residue acetyltransferase] S-acetyldihydrolipoyllysine (R02569, EC 2.3.1.12). Catalysed by pyruvate dehydrogenase E2 component (dihydrolipoyllysine-residue acetyltransferase): LVD17_27365.
* Alternative to steps 1-3: Pyruvate <=> Acetyl-CoA. Pyruvate + CoA + NAD+ <=> Acetyl-CoA + CO2 + NADH + H+ (R00209, EC 1.2.1.104). Catalysed by pyruvate dehydrogenase E1 component subunit alpha: pdhA; pyruvate dehydrogenase E1 component subunit beta: LVD17_16145; dihydrolipoyl dehydrogenase: lpdA, LVD17_18765; pyruvate dehydrogenase E2 component (dihydrolipoyllysine-residue acetyltransferase): LVD17_27365. Alternatively: 2 Reduced ferredoxin + Acetyl-CoA + CO2 + 2 H+ <=> 2 Oxidized ferredoxin + Pyruvate + CoA (R01196, EC 1.2.7.11). Catalysed by 2-oxoglutarate/2-oxoacid ferredoxin oxidoreductase subunit alpha: LVD17_15785; 2-oxoglutarate/2-oxoacid ferredoxin oxidoreductase subunit beta: LVD17_15780.
4) Enzyme N6-(dihydrolipoyl)lysine <=> Enzyme N6-(lipoyl)lysine. Reaction R07618 (lpdA, LVD17_18765), as in step 6 of module M00009.

Phosphatidylethanolamine (PE) biosynthesis, PA => PS => PE (module M00093, complete in this genome):
1) Phosphatidate <=> CDP-diacylglycerol. CTP + Phosphatidate <=> Diphosphate + CDP-diacylglycerol (R01799, EC 2.7.7.41). Catalysed by phosphatidate cytidylyltransferase: LVD17_10915.
2) CDP-diacylglycerol <=> Phosphatidylserine. CDP-diacylglycerol + L-Serine <=> CMP + Phosphatidylserine (R01800, EC 2.7.8.8). Catalysed by CDP-diacylglycerol---serine O-phosphatidyltransferase: pssA (LVD17_06860).
3) Phosphatidylserine <=> Phosphatidylethanolamine. Phosphatidylserine <=> Phosphatidylethanolamine + CO2 (R02055, EC 4.1.1.65). Catalysed by phosphatidylserine decarboxylase: LVD17_10905, LVD17_22175, LVD17_23155.

UDP-GlcA/GalA biosynthesis, UDP-Glc => UDP-GlcA => UDP-GalA (module M00999, complete in this genome):
1) UDP-glucose <=> UDP-glucuronate. UDP-glucose + H2O + 2 NAD+ <=> UDP-glucuronate + 2 NADH + 2 H+ (R00286, EC 1.1.1.22). Catalysed by UDPglucose 6-dehydrogenase: LVD17_07875.
2) UDP-glucuronate <=> UDP-D-galacturonate (R01385, EC 5.1.3.6). Catalysed by UDP-glucuronate 4-epimerase: LVD17_10840.

beta-Oxidation (module M00087, partly present):
1) Palmitoyl-CoA <=> trans-Hexadec-2-enoyl-CoA. Reaction R01279. No gene is listed for this step.
2) trans-Hexadec-2-enoyl-CoA <=> (S)-3-Hydroxyhexadecanoyl-CoA. (S)-3-Hydroxyhexadecanoyl-CoA <=> trans-Hexadec-2-enoyl-CoA + H2O (R04738, EC 4.2.1.17). Catalysed by enoyl-CoA hydratase: LVD17_03980.
3) (S)-3-Hydroxyhexadecanoyl-CoA <=> 3-Oxopalmitoyl-CoA. (S)-3-Hydroxyhexadecanoyl-CoA + NAD+ <=> 3-Oxopalmitoyl-CoA + NADH + H+ (R04737, EC 1.1.1.35). Catalysed by 3-hydroxyacyl-CoA dehydrogenase: LVD17_08750.
4) 3-Oxopalmitoyl-CoA <=> Tetradecanoyl-CoA + Acetyl-CoA. Tetradecanoyl-CoA + Acetyl-CoA <=> CoA + 3-Oxopalmitoyl-CoA (R03991, EC 2.3.1.16). Catalysed by acetyl-CoA acyltransferase: LVD17_08740.
5) Tetradecanoyl-CoA <=> trans-Tetradec-2-enoyl-CoA. Reaction R03990. No gene is listed for this step.
6) trans-Tetradec-2-enoyl-CoA <=> (S)-3-Hydroxytetradecanoyl-CoA. (S)-3-Hydroxytetradecanoyl-CoA <=> trans-Tetradec-2-enoyl-CoA + H2O (R04740, EC 4.2.1.17). Catalysed by enoyl-CoA hydratase: LVD17_03980.
7) (S)-3-Hydroxytetradecanoyl-CoA <=> 3-Oxotetradecanoyl-CoA. (S)-3-Hydroxytetradecanoyl-CoA + NAD+ <=> 3-Oxotetradecanoyl-CoA + NADH (R04739, EC 1.1.1.35). Catalysed by 3-hydroxyacyl-CoA dehydrogenase: LVD17_08750.
8) 3-Oxotetradecanoyl-CoA <=> Lauroyl-CoA + Acetyl-CoA. Lauroyl-CoA + Acetyl-CoA <=> CoA + 3-Oxotetradecanoyl-CoA (R03858, EC 2.3.1.16). Catalysed by acetyl-CoA acyltransferase: LVD17_08740.
9) Lauroyl-CoA <=> 2-trans-Dodecenoyl-CoA. Reaction R03857. No gene is listed for this step.
10) 2-trans-Dodecenoyl-CoA <=> (S)-3-Hydroxydodecanoyl-CoA. (S)-3-Hydroxydodecanoyl-CoA <=> 2-trans-Dodecenoyl-CoA + H2O (R04170, EC 4.2.1.17). Catalysed by enoyl-CoA hydratase: LVD17_03980.
11) (S)-3-Hydroxydodecanoyl-CoA <=> 3-Oxododecanoyl-CoA. (S)-3-Hydroxydodecanoyl-CoA + NAD+ <=> 3-Oxododecanoyl-CoA + NADH + H+ (R04741, EC 1.1.1.35). Catalysed by 3-hydroxyacyl-CoA dehydrogenase: LVD17_08750.
12) 3-Oxododecanoyl-CoA <=> Decanoyl-CoA + Acetyl-CoA. Decanoyl-CoA + Acetyl-CoA <=> CoA + 3-Oxododecanoyl-CoA (R04742, EC 2.3.1.16). Catalysed by acetyl-CoA acyltransferase: LVD17_08740.
13) Decanoyl-CoA <=> trans-Dec-2-enoyl-CoA. Reaction R04754. No gene is listed for this step.
14) trans-Dec-2-enoyl-CoA <=> (S)-Hydroxydecanoyl-CoA. (S)-Hydroxydecanoyl-CoA <=> trans-Dec-2-enoyl-CoA + H2O (R04744, EC 4.2.1.17). Catalysed by enoyl-CoA hydratase: LVD17_03980.
15) (S)-Hydroxydecanoyl-CoA <=> 3-Oxodecanoyl-CoA. (S)-Hydroxydecanoyl-CoA + NAD+ <=> 3-Oxodecanoyl-CoA + NADH + H+ (R04743, EC 1.1.1.35). Catalysed by 3-hydroxyacyl-CoA dehydrogenase: LVD17_08750.
16) 3-Oxodecanoyl-CoA <=> Octanoyl-CoA + Acetyl-CoA. Octanoyl-CoA + Acetyl-CoA <=> CoA + 3-Oxodecanoyl-CoA (R03778, EC 2.3.1.16). Catalysed by acetyl-CoA acyltransferase: LVD17_08740.
17) Octanoyl-CoA <=> trans-Oct-2-enoyl-CoA. Reaction R03777. No gene is listed for this step.
18) trans-Oct-2-enoyl-CoA <=> (S)-3-Hydroxyoctanoyl-CoA. (S)-3-Hydroxyoctanoyl-CoA <=> trans-Oct-2-enoyl-CoA + H2O (R04746, EC 4.2.1.17). Catalysed by enoyl-CoA hydratase: LVD17_03980.
19) (S)-3-Hydroxyoctanoyl-CoA <=> 3-Oxooctanoyl-CoA. (S)-3-Hydroxyoctanoyl-CoA + NAD+ <=> 3-Oxooctanoyl-CoA + NADH + H+ (R04745, EC 1.1.1.35). Catalysed by 3-hydroxyacyl-CoA dehydrogenase: LVD17_08750.
20) 3-Oxooctanoyl-CoA <=> Hexanoyl-CoA + Acetyl-CoA. Hexanoyl-CoA + Acetyl-CoA <=> CoA + 3-Oxooctanoyl-CoA (R04747, EC 2.3.1.16). Catalysed by acetyl-CoA acyltransferase: LVD17_08740.
21) Hexanoyl-CoA <=> trans-Hex-2-enoyl-CoA. Hexanoyl-CoA + FAD <=> trans-Hex-2-enoyl-CoA + FADH2 (R04751, EC 1.3.8.1). Catalysed by butyryl-CoA dehydrogenase: LVD17_07870.
22) trans-Hex-2-enoyl-CoA <=> (S)-Hydroxyhexanoyl-CoA. (S)-Hydroxyhexanoyl-CoA <=> trans-Hex-2-enoyl-CoA + H2O (R04749, EC 4.2.1.17). Catalysed by enoyl-CoA hydratase: LVD17_03980.
23) (S)-Hydroxyhexanoyl-CoA <=> 3-Oxohexanoyl-CoA. (S)-Hydroxyhexanoyl-CoA + NAD+ <=> 3-Oxohexanoyl-CoA + NADH + H+ (R04748, EC 1.1.1.35). Catalysed by 3-hydroxyacyl-CoA dehydrogenase: LVD17_08750.
24) 3-Oxohexanoyl-CoA <=> Butanoyl-CoA + Acetyl-CoA. Acetyl-CoA + Butanoyl-CoA <=> CoA + 3-Oxohexanoyl-CoA (R01177, EC 2.3.1.16, 2.3.1.9). Catalysed by acetyl-CoA C-acetyltransferase: LVD17_12895, LVD17_22865, LVD17_25860; acetyl-CoA acyltransferase: LVD17_08740.
25) Butanoyl-CoA <=> Crotonoyl-CoA. Butanoyl-CoA + FAD <=> FADH2 + Crotonoyl-CoA (R01175, EC 1.3.8.1). Catalysed by butyryl-CoA dehydrogenase: LVD17_07870.
26) Crotonoyl-CoA <=> (S)-3-Hydroxybutanoyl-CoA. (S)-3-Hydroxybutanoyl-CoA <=> Crotonoyl-CoA + H2O (R03026, EC 4.2.1.150, 4.2.1.17). Catalysed by enoyl-CoA hydratase: LVD17_03980; short-chain-enoyl-CoA hydratase: LVD17_05695.
27) (S)-3-Hydroxybutanoyl-CoA <=> Acetoacetyl-CoA. (S)-3-Hydroxybutanoyl-CoA + NAD+ <=> Acetoacetyl-CoA + NADH + H+ (R01975, EC 1.1.1.35). Catalysed by 3-hydroxyacyl-CoA dehydrogenase: LVD17_08750.
28) Acetoacetyl-CoA <=> Acetyl-CoA. 2 Acetyl-CoA <=> CoA + Acetoacetyl-CoA (R00238, EC 2.3.1.16, 2.3.1.9). Catalysed by acetyl-CoA C-acetyltransferase: LVD17_12895, LVD17_22865, LVD17_25860; acetyl-CoA acyltransferase: LVD17_08740.

Valine/isoleucine biosynthesis, pyruvate => valine / 2-oxobutanoate => isoleucine (module M00019, partly present):
1) Pyruvate <=> (S)-2-Acetolactate. (S)-2-Acetolactate + CO2 <=> 2 Pyruvate (R00226, EC 2.2.1.6). Catalysed by acetolactate synthase I/II/III large subunit: ilvB.
2) (S)-2-Acetolactate <=> 3-Hydroxy-3-methyl-2-oxobutanoic acid (R05071, EC 1.1.1.86). Catalysed by ketol-acid reductoisomerase: ilvC (LVD17_03445).
3) 3-Hydroxy-3-methyl-2-oxobutanoic acid => (R)-2,3-Dihydroxy-3-methylbutanoate. (R)-2,3-Dihydroxy-3-methylbutanoate + NADP+ <=> 3-Hydroxy-3-methyl-2-oxobutanoic acid + NADPH + H+ (R04440, EC 1.1.1.86). Catalysed by ketol-acid reductoisomerase: ilvC.
* Alternative to steps 2-3: (S)-2-Acetolactate => (R)-2,3-Dihydroxy-3-methylbutanoate. (R)-2,3-Dihydroxy-3-methylbutanoate + NADP+ <=> (S)-2-Acetolactate + NADPH + H+ (R04439, EC 1.1.1.86). Catalysed by ketol-acid reductoisomerase: ilvC.
4) (R)-2,3-Dihydroxy-3-methylbutanoate <=> 3-Methyl-2-oxobutanoic acid. (R)-2,3-Dihydroxy-3-methylbutanoate <=> 3-Methyl-2-oxobutanoic acid + H2O (R04441, EC 4.2.1.9). Catalysed by dihydroxy-acid dehydratase: ilvD (LVD17_03460).
5) 3-Methyl-2-oxobutanoic acid <=> L-Valine. Reaction R01214 (LVD17_03465, LVD17_04125, LVD17_08610, LVD17_14065), as in step 1 of module M00119.
6) New starting compound: 2-Oxobutanoate <=> (S)-2-Aceto-2-hydroxybutanoate. Pyruvate + 2-Oxobutanoate <=> (S)-2-Aceto-2-hydroxybutanoate + CO2 (R08648, EC 2.2.1.6). Catalysed by acetolactate synthase I/II/III large subunit: ilvB.
7) (S)-2-Aceto-2-hydroxybutanoate <=> (R)-3-Hydroxy-3-methyl-2-oxopentanoate (R05069, EC 1.1.1.86). Catalysed by ketol-acid reductoisomerase: ilvC.
8) (R)-3-Hydroxy-3-methyl-2-oxopentanoate => (R)-2,3-Dihydroxy-3-methylpentanoate. (R)-2,3-Dihydroxy-3-methylpentanoate + NADP+ <=> (R)-3-Hydroxy-3-methyl-2-oxopentanoate + NADPH + H+ (R05068, EC 1.1.1.86). Catalysed by ketol-acid reductoisomerase: ilvC.
9) (R)-2,3-Dihydroxy-3-methylpentanoate <=> (S)-3-Methyl-2-oxopentanoic acid. (R)-2,3-Dihydroxy-3-methylpentanoate <=> (S)-3-Methyl-2-oxopentanoic acid + H2O (R05070, EC 4.2.1.9). Catalysed by dihydroxy-acid dehydratase: ilvD.
10) (S)-3-Methyl-2-oxopentanoic acid <=> L-Isoleucine. L-Isoleucine + 2-Oxoglutarate <=> (S)-3-Methyl-2-oxopentanoic acid + L-Glutamate (R02199, EC 2.6.1.42). Catalysed by branched-chain amino acid aminotransferase: LVD17_03465, LVD17_04125, LVD17_08610, LVD17_14065.

KDO2-lipid A biosynthesis, Raetz pathway, LpxL-LpxM type (module M00060, partly present):
1) UDP-N-acetyl-alpha-D-glucosamine <=> UDP-3-O-(3-hydroxytetradecanoyl)-N-acetylglucosamine. (3R)-3-Hydroxytetradecanoyl-[acyl-carrier protein] + UDP-N-acetyl-alpha-D-glucosamine <=> Acyl-carrier protein + UDP-3-O-(3-hydroxytetradecanoyl)-N-acetylglucosamine (R04567, EC 2.3.1.129). Catalysed by UDP-N-acetylglucosamine acyltransferase: lpxA (LVD17_02035).
2) UDP-3-O-(3-hydroxytetradecanoyl)-N-acetylglucosamine <=> UDP-3-O-(3-hydroxytetradecanoyl)-D-glucosamine. UDP-3-O-(3-hydroxytetradecanoyl)-N-acetylglucosamine + H2O <=> UDP-3-O-(3-hydroxytetradecanoyl)-D-glucosamine + Acetate (R04587, EC 3.5.1.108). Catalysed by UDP-3-O-[3-hydroxymyristoyl] N-acetylglucosamine deacetylase / 3-hydroxyacyl-[acyl-carrier-protein] dehydratase: LVD17_02030.
3) UDP-3-O-(3-hydroxytetradecanoyl)-D-glucosamine <=> UDP-2,3-bis(3-hydroxytetradecanoyl)glucosamine. UDP-3-O-(3-hydroxytetradecanoyl)-D-glucosamine + (3R)-3-Hydroxytetradecanoyl-[acyl-carrier protein] <=> UDP-2,3-bis(3-hydroxytetradecanoyl)glucosamine + Acyl-carrier protein (R04550, EC 2.3.1.191). Catalysed by UDP-3-O-[3-hydroxymyristoyl] glucosamine N-acyltransferase: lpxD (LVD17_02025).
4) UDP-2,3-bis(3-hydroxytetradecanoyl)glucosamine <=> Lipid X. UDP-2,3-bis(3-hydroxytetradecanoyl)glucosamine + H2O <=> UMP + Lipid X (R04549, EC 3.6.1.54). Catalysed by UDP-2,3-diacylglucosamine hydrolase: LVD17_04315.
5) UDP-2,3-bis(3-hydroxytetradecanoyl)glucosamine + Lipid X <=> Lipid A disaccharide. UDP-2,3-bis(3-hydroxytetradecanoyl)glucosamine + Lipid X <=> UDP + Lipid A disaccharide (R04606, EC 2.4.1.182). Catalysed by lipid-A-disaccharide synthase: lpxB (LVD17_01860).
6) Lipid A disaccharide <=> 2,3,2'3'-Tetrakis(3-hydroxytetradecanoyl)-D-glucosaminyl-1,6-beta-D-glucosamine 1,4'-bisphosphate. ATP + Lipid A disaccharide <=> ADP + 2,3,2'3'-Tetrakis(3-hydroxytetradecanoyl)-D-glucosaminyl-1,6-beta-D-glucosamine 1,4'-bisphosphate (R04657, EC 2.7.1.130). Catalysed by tetraacyldisaccharide 4'-kinase: lpxK (LVD17_19735).
7) 2,3,2'3'-Tetrakis(3-hydroxytetradecanoyl)-D-glucosaminyl-1,6-beta-D-glucosamine 1,4'-bisphosphate <=> 3-Deoxy-D-manno-octulosonyl-lipid IV(A). 2,3,2'3'-Tetrakis(3-hydroxytetradecanoyl)-D-glucosaminyl-1,6-beta-D-glucosamine 1,4'-bisphosphate + CMP-3-deoxy-D-manno-octulosonate <=> 3-Deoxy-D-manno-octulosonyl-lipid IV(A) + CMP (R04658, EC 2.4.99.12). Catalysed by 3-deoxy-D-manno-octulosonic-acid transferase: LVD17_04000.
8) 3-Deoxy-D-manno-octulosonyl-lipid IV(A) <=> KDO2-lipid IVA. 3-Deoxy-D-manno-octulosonyl-lipid IV(A) + CMP-3-deoxy-D-manno-octulosonate <=> KDO2-lipid IVA + CMP (R05074, EC 2.4.99.13). Catalysed by 3-deoxy-D-manno-octulosonic-acid transferase: LVD17_04000.
9) KDO2-lipid IVA <=> Lauroyl-KDO2-lipid IV(A). Dodecanoyl-[acyl-carrier protein] + KDO2-lipid IVA <=> Lauroyl-KDO2-lipid IV(A) + Acyl-carrier protein (R05146, EC 2.3.1.241). Catalysed by Kdo2-lipid IVA lauroyltransferase/acyltransferase: LVD17_11385.
10) Lauroyl-KDO2-lipid IV(A) <=> KDO2-lipid A. Reaction R05075. No gene is listed for this step.

Lysine biosynthesis, succinyl-DAP pathway, aspartate => lysine (module M00016, partly present):
1) L-Aspartate <=> 4-Phospho-L-aspartate. Reaction R00480 (LVD17_03970, LVD17_06385, thrA), as in step 1 of module M00527.
2) 4-Phospho-L-aspartate <=> L-Aspartate 4-semialdehyde. Reaction R02291 (LVD17_10005), as in step 2 of module M00527.
3) L-Aspartate 4-semialdehyde <=> (2S,4S)-4-Hydroxy-2,3,4,5-tetrahydrodipicolinate. Reaction R10147 (dapA), as in step 3 of module M00527.
4) (2S,4S)-4-Hydroxy-2,3,4,5-tetrahydrodipicolinate <=> 2,3,4,5-Tetrahydrodipicolinate. Reaction R04198 (dapB), as in step 4 of module M00527. Alternatively: Reaction R04199 (dapB), as in step 4 of module M00527.
5) 2,3,4,5-Tetrahydrodipicolinate <=> N-Succinyl-2-L-amino-6-oxoheptanedioate. Succinyl-CoA + 2,3,4,5-Tetrahydrodipicolinate + H2O <=> CoA + N-Succinyl-2-L-amino-6-oxoheptanedioate (R04365, EC 2.3.1.117). Catalysed by 2,3,4,5-tetrahydropyridine-2,6-dicarboxylate N-succinyltransferase: LVD17_20830.
6) N-Succinyl-2-L-amino-6-oxoheptanedioate <=> N-Succinyl-LL-2,6-diaminoheptanedioate. N-Succinyl-LL-2,6-diaminoheptanedioate + 2-Oxoglutarate <=> N-Succinyl-2-L-amino-6-oxoheptanedioate + L-Glutamate (R04475, EC 2.6.1.17). Catalysed by acetylornithine/N-succinyldiaminopimelate aminotransferase: LVD17_16355, LVD17_27350, LVD17_27855.
7) N-Succinyl-LL-2,6-diaminoheptanedioate <=> LL-2,6-Diaminoheptanedioate. Reaction R02734. No gene is listed for this step.
8) LL-2,6-Diaminoheptanedioate <=> meso-2,6-Diaminoheptanedioate. Reaction R02735 (dapF), as in step 6 of module M00527.
9) meso-2,6-Diaminoheptanedioate <=> L-Lysine. Reaction R00451 (lysA), as in step 7 of module M00527.

Methionine biosynthesis, aspartate => homoserine => methionine (module M00017, partly present):
1) L-Aspartate <=> 4-Phospho-L-aspartate. Reaction R00480 (LVD17_03970, LVD17_06385, thrA), as in step 1 of module M00527.
2) 4-Phospho-L-aspartate <=> L-Aspartate 4-semialdehyde. Reaction R02291 (LVD17_10005), as in step 2 of module M00527.
3) L-Aspartate 4-semialdehyde <=> L-Homoserine. Reaction R01773 (LVD17_06540, thrA), as in step 3 of module M00018. Alternatively: Reaction R01775 (LVD17_06540, thrA), as in step 3 of module M00018.
4) L-Homoserine <=> O-Succinyl-L-homoserine. Succinyl-CoA + L-Homoserine <=> CoA + O-Succinyl-L-homoserine (R01777, EC 2.3.1.46). Catalysed by homoserine O-acetyltransferase/O-succinyltransferase: metX (LVD17_06535).
5) O-Succinyl-L-homoserine <=> L-Cystathionine. Reaction R03260. No gene is listed for this step.
6) From the product of step 3: L-Homoserine <=> O-Phospho-L-homoserine. Reaction R01771 (LVD17_11065), as in step 4 of module M00018.
7) O-Phospho-L-homoserine <=> L-Cystathionine. Reaction R13363. No gene is listed for this step.
8) L-Cystathionine <=> L-Homocysteine. L-Cystathionine + H2O <=> L-Homocysteine + Ammonia + Pyruvate (R01286, EC 4.4.1.13). Catalysed by cysteine-S-conjugate beta-lyase: LVD17_16000.
9) L-Homocysteine <=> L-Methionine. 5-Methyltetrahydrofolate + L-Homocysteine <=> Tetrahydrofolate + L-Methionine (R00946, EC 2.1.1.13). Catalysed by 5-methyltetrahydrofolate--homocysteine methyltransferase: metH (LVD17_21215). Alternatively: 5-Methyltetrahydropteroyltri-L-glutamate + L-Homocysteine <=> Tetrahydropteroyltri-L-glutamate + L-Methionine (R04405, EC 2.1.1.14). Catalysed by 5-methyltetrahydropteroyltriglutamate--homocysteine methyltransferase: metE (LVD17_17560).

Riboflavin biosynthesis, plants and bacteria, GTP => riboflavin/FMN/FAD (module M00125, partly present):
1) GTP <=> 2,5-Diamino-6-(5-phospho-D-ribosylamino)pyrimidin-4(3H)-one. GTP + 4 H2O <=> Formate + 2,5-Diamino-6-(5-phospho-D-ribosylamino)pyrimidin-4(3H)-one + 2 Orthophosphate (R00425, EC 3.5.4.25). Catalysed by 3,4-dihydroxy 2-butanone 4-phosphate synthase / GTP cyclohydrolase II: LVD17_17700.
2) 2,5-Diamino-6-(5-phospho-D-ribosylamino)pyrimidin-4(3H)-one <=> 5-Amino-6-(5'-phosphoribosylamino)uracil. 2,5-Diamino-6-(5-phospho-D-ribosylamino)pyrimidin-4(3H)-one + H2O <=> 5-Amino-6-(5'-phosphoribosylamino)uracil + Ammonia (R03459, EC 3.5.4.26). Catalysed by diaminohydroxyphosphoribosylaminopyrimidine deaminase / 5-amino-6-(5-phosphoribosylamino)uracil reductase: ribD (LVD17_10895).
3) 5-Amino-6-(5'-phosphoribosylamino)uracil <=> 5-Amino-6-(5'-phospho-D-ribitylamino)uracil. 5-Amino-6-(5'-phospho-D-ribitylamino)uracil + NADP+ <=> 5-Amino-6-(5'-phosphoribosylamino)uracil + NADPH + H+ (R03458, EC 1.1.1.193). Catalysed by diaminohydroxyphosphoribosylaminopyrimidine deaminase / 5-amino-6-(5-phosphoribosylamino)uracil reductase: ribD.
4) 5-Amino-6-(5'-phospho-D-ribitylamino)uracil <=> 5-Amino-6-(1-D-ribitylamino)uracil. Reaction R07280. No gene is listed for this step.
5) New starting compound: D-Ribulose 5-phosphate <=> L-3,4-Dihydroxybutan-2-one 4-phosphate. D-Ribulose 5-phosphate <=> L-3,4-Dihydroxybutan-2-one 4-phosphate + Formate (R07281, EC 4.1.99.12). Catalysed by 3,4-dihydroxy 2-butanone 4-phosphate synthase / GTP cyclohydrolase II: LVD17_17700.
6) 5-Amino-6-(1-D-ribitylamino)uracil + L-3,4-Dihydroxybutan-2-one 4-phosphate <=> 6,7-Dimethyl-8-(D-ribityl)lumazine. 5-Amino-6-(1-D-ribitylamino)uracil + L-3,4-Dihydroxybutan-2-one 4-phosphate <=> 6,7-Dimethyl-8-(D-ribityl)lumazine + 2 H2O + Orthophosphate (R04457, EC 2.5.1.78). Catalysed by 6,7-dimethyl-8-ribityllumazine synthase: ribH (LVD17_05935).
7) 6,7-Dimethyl-8-(D-ribityl)lumazine <=> Riboflavin. 2 6,7-Dimethyl-8-(D-ribityl)lumazine <=> Riboflavin + 5-Amino-6-(1-D-ribitylamino)uracil (R00066, EC 2.5.1.9). Catalysed by riboflavin synthase: LVD17_18920.
8) Riboflavin <=> FMN. ATP + Riboflavin <=> ADP + FMN (R00549, EC 2.7.1.26). Catalysed by riboflavin kinase / FMN adenylyltransferase: LVD17_19610.
9) FMN <=> FAD. ATP + FMN <=> Diphosphate + FAD (R00161, EC 2.7.7.2). Catalysed by riboflavin kinase / FMN adenylyltransferase: LVD17_19610.

Pimeloyl-ACP biosynthesis, BioC-BioH pathway, malonyl-ACP => pimeloyl-ACP (module M00572, partly present):
1) Malonyl-[acyl-carrier protein] <=> Malonyl-[acp] methyl ester. Reaction R09543. No gene is listed for this step.
2) Malonyl-[acp] methyl ester <=> 3-Ketoglutaryl-[acp] methyl ester. Malonyl-[acp] methyl ester + Malonyl-[acyl-carrier protein] <=> 3-Ketoglutaryl-[acp] methyl ester + CO2 + Acyl-carrier protein (R10115, EC 2.3.1.179, 2.3.1.41). Catalysed by 3-oxoacyl-[acyl-carrier-protein] synthase I: LVD17_13300, LVD17_13325, LVD17_13340; 3-oxoacyl-[acyl-carrier-protein] synthase II: fabF.
3) 3-Ketoglutaryl-[acp] methyl ester <=> 3-Hydroxyglutaryl-[acp] methyl ester. 3-Ketoglutaryl-[acp] methyl ester + NADPH + H+ <=> 3-Hydroxyglutaryl-[acp] methyl ester + NADP+ (R10116, EC 1.1.1.100). Catalysed by 3-oxoacyl-[acyl-carrier protein] reductase: LVD17_05240, LVD17_06195, fabG.
4) 3-Hydroxyglutaryl-[acp] methyl ester <=> Enoylglutaryl-[acp] methyl ester. 3-Hydroxyglutaryl-[acp] methyl ester <=> Enoylglutaryl-[acp] methyl ester + H2O (R10117, EC 4.2.1.59). Catalysed by 3-hydroxyacyl-[acyl-carrier-protein] dehydratase: LVD17_13365.
5) Enoylglutaryl-[acp] methyl ester <=> Glutaryl-[acp] methyl ester. Enoylglutaryl-[acp] methyl ester + NADPH + H+ <=> Glutaryl-[acp] methyl ester + NADP+ (R10118, EC 1.3.1.10). Catalysed by enoyl-[acyl-carrier protein] reductase I: LVD17_17420.
6) Glutaryl-[acp] methyl ester <=> 3-Ketopimeloyl-[acp] methyl ester. Glutaryl-[acp] methyl ester + Malonyl-[acyl-carrier protein] <=> 3-Ketopimeloyl-[acp] methyl ester + CO2 + Acyl-carrier protein (R10119, EC 2.3.1.179, 2.3.1.41). Catalysed by 3-oxoacyl-[acyl-carrier-protein] synthase I: LVD17_13300, LVD17_13325, LVD17_13340; 3-oxoacyl-[acyl-carrier-protein] synthase II: fabF.
7) 3-Ketopimeloyl-[acp] methyl ester <=> 3-Hydroxypimeloyl-[acp] methyl ester. 3-Ketopimeloyl-[acp] methyl ester + NADPH + H+ <=> 3-Hydroxypimeloyl-[acp] methyl ester + NADP+ (R10120, EC 1.1.1.100). Catalysed by 3-oxoacyl-[acyl-carrier protein] reductase: LVD17_05240, LVD17_06195, fabG.
8) 3-Hydroxypimeloyl-[acp] methyl ester <=> Enoylpimeloyl-[acp] methyl ester. 3-Hydroxypimeloyl-[acp] methyl ester <=> Enoylpimeloyl-[acp] methyl ester + H2O (R10121, EC 4.2.1.59). Catalysed by 3-hydroxyacyl-[acyl-carrier-protein] dehydratase: LVD17_13365.
9) Enoylpimeloyl-[acp] methyl ester <=> Pimeloyl-[acyl-carrier protein] methyl ester. Enoylpimeloyl-[acp] methyl ester + NADPH + H+ <=> Pimeloyl-[acyl-carrier protein] methyl ester + NADP+ (R10122, EC 1.3.1.10). Catalysed by enoyl-[acyl-carrier protein] reductase I: LVD17_17420.
10) Pimeloyl-[acyl-carrier protein] methyl ester <=> Pimeloyl-[acyl-carrier protein]. Reaction R09725. No gene is listed for this step.

Menaquinone biosynthesis, chorismate (+ polyprenyl-PP) => menaquinol (module M00116, partly present):
1) Chorismate <=> Isochorismate (R01717, EC 5.4.4.2). Catalysed by isochorismate synthase: LVD17_19705.
2) Isochorismate <=> 2-Succinyl-5-enolpyruvyl-6-hydroxy-3-cyclohexene-1-carboxylate. Isochorismate + 2-Oxoglutarate <=> 2-Succinyl-5-enolpyruvyl-6-hydroxy-3-cyclohexene-1-carboxylate + CO2 (R08165, EC 2.2.1.9). Catalysed by 2-succinyl-5-enolpyruvyl-6-hydroxy-3-cyclohexene-1-carboxylate synthase: menD (LVD17_19700).
3) 2-Succinyl-5-enolpyruvyl-6-hydroxy-3-cyclohexene-1-carboxylate <=> (1R,6R)-6-Hydroxy-2-succinylcyclohexa-2,4-diene-1-carboxylate. Reaction R08166. No gene is listed for this step.
4) (1R,6R)-6-Hydroxy-2-succinylcyclohexa-2,4-diene-1-carboxylate <=> 2-Succinylbenzoate. Reaction R04031. No gene is listed for this step.
5) 2-Succinylbenzoate <=> 2-Succinylbenzoyl-CoA. ATP + 2-Succinylbenzoate + CoA <=> AMP + Diphosphate + 2-Succinylbenzoyl-CoA (R04030, EC 6.2.1.26). Catalysed by o-succinylbenzoate---CoA ligase: LVD17_19680.
6) 2-Succinylbenzoyl-CoA <=> 1,4-Dihydroxy-2-naphthoyl-CoA. 2-Succinylbenzoyl-CoA <=> 1,4-Dihydroxy-2-naphthoyl-CoA + H2O (R07263, EC 4.1.3.36). Catalysed by naphthoate synthase: menB (LVD17_19695).
7) 1,4-Dihydroxy-2-naphthoyl-CoA <=> 1,4-Dihydroxy-2-naphthoate. 1,4-Dihydroxy-2-naphthoyl-CoA + H2O <=> 1,4-Dihydroxy-2-naphthoate + CoA (R07262, EC 3.1.2.28). Catalysed by 1,4-dihydroxy-2-naphthoyl-CoA hydrolase: LVD17_19710.
8) 1,4-Dihydroxy-2-naphthoate + all-trans-Polyprenyl diphosphate <=> Demethylmenaquinol. all-trans-Polyprenyl diphosphate + 1,4-Dihydroxy-2-naphthoate <=> Demethylmenaquinol + Diphosphate + CO2 (R10757, EC 2.5.1.74). Catalysed by 1,4-dihydroxy-2-naphthoate polyprenyltransferase: LVD17_16635.
9) Demethylmenaquinol <=> Menaquinol. Demethylmenaquinol + S-Adenosyl-L-methionine <=> Menaquinol + S-Adenosyl-L-homocysteine (R09736, EC 2.1.1.163). Catalysed by demethylmenaquinone methyltransferase / 2-methoxy-6-polyprenyl-1,4-benzoquinol methylase: ubiE (LVD17_03940).

Siroheme biosynthesis, glutamyl-tRNA => siroheme (module M00846, partly present):
1) L-Glutamyl-tRNA(Glu) <=> (S)-4-Amino-5-oxopentanoate. Reaction R04109 (hemA), as in step 2 of module M00121.
2) (S)-4-Amino-5-oxopentanoate <=> 5-Aminolevulinate. Reaction R02272 (hemL), as in step 3 of module M00121.
3) 5-Aminolevulinate <=> Porphobilinogen. Reaction R00036 (hemB), as in step 4 of module M00121.
4) Porphobilinogen <=> Hydroxymethylbilane. Reaction R00084 (hemC), as in step 5 of module M00121.
5) Hydroxymethylbilane <=> Uroporphyrinogen III. Reaction R03165 (LVD17_10420), as in step 6 of module M00121.
6) Uroporphyrinogen III <=> Precorrin 2. 2 S-Adenosyl-L-methionine + Uroporphyrinogen III <=> 2 S-Adenosyl-L-homocysteine + Precorrin 2 (R03194, EC 2.1.1.107). Catalysed by uroporphyrin-III C-methyltransferase: cobA (LVD17_03575), cobA (LVD17_11515).
7) Precorrin 2 <=> Sirohydrochlorin. Precorrin 2 + NAD+ <=> Sirohydrochlorin + NADH + H+ (R03947, EC 1.3.1.76). Catalysed by precorrin-2 dehydrogenase: LVD17_03580.
8) Sirohydrochlorin <=> Siroheme. Reaction R02864. No gene is listed for this step.

Arginine biosynthesis, glutamate => acetylcitrulline => arginine (module M00845, partly present):
1) L-Glutamate <=> N-Acetyl-L-glutamate. Reaction R00259 (argJ), as in step 1 of module M00028.
